AGORA2 Ruminiclostridium nov ERR1022441: Nucleotide salvage pathway
Organism: Ruminiclostridium nov ERR1022441
4 reactions and 4 genes.

reaction | equation | compartment | EC | gene rule | PMID
Adenine Phosphoribosyltransferase | Adenine + 5-Phospho-alpha-D-ribose 1-diphosphate => AMP + Diphosphate | cytosol | 2.4.2.7, 2.4.2.8 | ERR1022441.contigs.RAST.CDS.822 | -
Guanine Phosphoribosyltransferase | Guanine + 5-Phospho-alpha-D-ribose 1-diphosphate => GMP + Diphosphate | cytosol | 2.4.2.22, 2.4.2.7, 2.4.2.8 | ERR1022441.contigs.RAST.CDS.2938 | -
Hypoxanthine Phosphoribosyltransferase (Hypoxanthine) | Hypoxanthine + 5-Phospho-alpha-D-ribose 1-diphosphate => IMP + Diphosphate | cytosol | 2.4.2.8 | ERR1022441.contigs.RAST.CDS.2938 | -
uracil phosphoribosyltransferase | 5-Phospho-alpha-D-ribose 1-diphosphate + uracil => Diphosphate + UMP | cytosol | 2.4.2.9 | (ERR1022441.contigs.RAST.CDS.844 or ERR1022441.contigs.RAST.CDS.1858) and ERR1022441.contigs.RAST.CDS.1858 | -

Genes: ERR1022441.contigs.RAST.CDS.822, ERR1022441.contigs.RAST.CDS.2938, ERR1022441.contigs.RAST.CDS.844, ERR1022441.contigs.RAST.CDS.1858